One subsystem of EMBL GEMs Prevotella buccae ATCC 33574, a genome-scale metabolic model of Prevotella buccae ATCC 33574: 6 reactions and 5 genes.
The model file names no subsystems; reactions are grouped by the subsystem or pathway that their identifiers have in BiGG, VMH, KEGG or MetaCyc, so a group may be only a fragment of its pathway.

1. Alpha-glucuronidase, de-branching xylan
   H2O + Xylan (4 backbone units, 1 glcur side chain) <-> D-Glucuronate + Xylotetraose  (cytosol)
   Genes: HMPREF6485_RS02055 [WP_004344315_1]

2. Exo-xylosidase
   3 H2O + Xylotetraose <-> 4 D-Xylose  (cytosol)
   Genes: HMPREF6485_RS02015 [WP_004344306_1] or HMPREF6485_RS02865 [WP_004344551_1]

3. Exo-xylosidase
   2 H2O + Xylotriose <-> 3 D-Xylose  (cytosol)
   Genes: HMPREF6485_RS02015 [WP_004344306_1] or HMPREF6485_RS02865 [WP_004344551_1]

4. Exo-xylosidase
   H2O + Xylobiose <-> 2 D-Xylose  (cytosol)
   Genes: HMPREF6485_RS02015 [WP_004344306_1] or HMPREF6485_RS02865 [WP_004344551_1]

5. Xylanase (endo-acting) (extracellular)
   H2O + Xylan (12 backbone units, 3 glcur side chain) -> Xylan (4 backbone units, 1 glcur side chain) + Xylan (8 backbone units, 2 glcur side chain)  (extracellular space)
   Genes: HMPREF6485_RS02030 [WP_004344309_1] or HMPREF6485_RS02575 [WP_004344459_1]

6. Xylanase (endo-acting) (extracellular)
   H2O + Xylan (8 backbone units, 2 glcur side chain) -> 2 Xylan (4 backbone units, 1 glcur side chain)  (extracellular space)
   Genes: HMPREF6485_RS02030 [WP_004344309_1] or HMPREF6485_RS02575 [WP_004344459_1]

Subsystem: Xylan Metabolism